4,5-dichlorocatechol degradation in an organism or community that the file does not name
Subsystem of filtered-Reactions.tbl (DriesClose/Validation-PaRMMoSaHN), a genome-scale metabolic model of an organism or community that the file does not name. It holds 3 reactions and 3 genes.

1. 3-oxoadipate:NAD+ oxidoreductase (rxn02141_c0), EC 1.3.1.32
   H+ + NADH + Maleylacetate => NAD + 3-Oxoadipate  (cytosol)
   Genes: EGBHEG_04120 or EGBHEG_26430 or EGBHEG_26450
   KEGG R02988; MetaNetX MNXR107871

2. 3-oxoadipate:NADP+ oxidoreductase (rxn02142_c0), EC 1.3.1.32
   H+ + NADPH + Maleylacetate => NADP + 3-Oxoadipate  (cytosol)
   Genes: EGBHEG_04120 or EGBHEG_26430 or EGBHEG_26450
   KEGG R02989; MetaNetX MNXR107872

3. maleylacetate reductase (rxn16086_c0), EC 1.3.1.32
   H+ + NADH + 5-Methylmaleylacetate => NAD + 2-Methyl-3-oxoadipate  (cytosol)
   Genes: EGBHEG_04120 or EGBHEG_26430 or EGBHEG_26450

Genes: EGBHEG_04120, EGBHEG_26430, EGBHEG_26450